A KEGG organism pathway
Organism: Sphingopyxis sp. USTB-05 (Prokaryotes > Bacteria > Alphaproteobacteria > Sphingopyxis)
Projected from a reference pathway through KEGG orthologs, so not all of it need apply to this organism.
Only part of this genome's gene assignments is listed here.

[Reaction sequence 1 (genes listed for only part of it)]
1. Tetrahydrofolate <=> 5,10-Methylenetetrahydrofolate. 5,10-Methylenetetrahydrofolate + Glycine + H2O <=> Tetrahydrofolate + L-Serine (R00945, EC 2.1.2.1). Catalysed by glycine hydroxymethyltransferase: KEC45_06020.
2. 5,10-Methylenetetrahydrofolate <=> 5,10-Methenyltetrahydrofolate. 5,10-Methylenetetrahydrofolate + NADP+ <=> 5,10-Methenyltetrahydrofolate + NADPH (R01220, EC 1.5.1.5). Catalysed by methylenetetrahydrofolate dehydrogenase (NADP+) / methenyltetrahydrofolate cyclohydrolase: folD (KEC45_01345), folD (KEC45_20105).
3. 5,10-Methenyltetrahydrofolate <=> 10-Formyltetrahydrofolate. 5,10-Methenyltetrahydrofolate + H2O <=> 10-Formyltetrahydrofolate + H+ (R01655, EC 3.5.4.9). Catalysed by methylenetetrahydrofolate dehydrogenase (NADP+) / methenyltetrahydrofolate cyclohydrolase: folD.
4. 10-Formyltetrahydrofolate <=> Tetrahydrofolate. Reaction R00943.

[Reaction sequence 2 (genes listed for only part of it)]
1. L-Methionine => S-Adenosyl-L-methionine. Orthophosphate + Diphosphate + S-Adenosyl-L-methionine <=> ATP + L-Methionine + H2O (R00177, EC 2.5.1.6). Catalysed by S-adenosylmethionine synthetase: metK (KEC45_16755).
2. S-Adenosyl-L-methionine => S-Adenosyl-L-homocysteine. S-Adenosyl-L-methionine + DNA cytosine <=> S-Adenosyl-L-homocysteine + 5-Methylcytosine in DNA (R04858, EC 2.1.1.37). Catalysed by DNA (cytosine-5)-methyltransferase 1: KEC45_17490.
3. S-Adenosyl-L-homocysteine => L-Homocysteine. S-Adenosyl-L-homocysteine + H2O <=> Adenosine + L-Homocysteine (R00192, EC 3.13.2.1). Catalysed by adenosylhomocysteinase: ahcY (KEC45_16350).
4. L-Serine + L-Homocysteine => L-Cystathionine. Reaction R01290.

[Further reactions]
* 5-Methyltetrahydrofolate <=> Tetrahydrofolate. 5-Methyltetrahydrofolate + L-Homocysteine <=> Tetrahydrofolate + L-Methionine (R00946, EC 2.1.1.13). Catalysed by 5-methyltetrahydrofolate--homocysteine methyltransferase: KEC45_01210, metH (KEC45_01220).
* Tetrahydrofolate <=> 5,10-Methylenetetrahydrofolate. [Protein]-S8-aminomethyldihydrolipoyllysine + Tetrahydrofolate <=> Dihydrolipoylprotein + 5,10-Methylenetetrahydrofolate + Ammonia (R04125, EC 2.1.2.10). Catalysed by glycine cleavage system T protein (aminomethyltransferase): gcvT (KEC45_12735).
* 5,10-Methylenetetrahydrofolate <=> Dihydrofolate. dUMP + 5,10-Methylenetetrahydrofolate <=> Dihydrofolate + dTMP (R02101, EC 2.1.1.45). Catalysed by thymidylate synthase: thyA (KEC45_09290).
* 5,10-Methylenetetrahydrofolate => 5-Methyltetrahydrofolate. 5-Methyltetrahydrofolate + NAD+ <=> 5,10-Methylenetetrahydrofolate + NADH + H+ (R07168, EC 1.5.1.54). Catalysed by methylenetetrahydrofolate reductase (NADH): metF (KEC45_01205).
* 5,10-Methenyltetrahydrofolate => Folinic acid. Folinic acid <=> 5,10-Methenyltetrahydrofolate + H2O (R02300, EC 2.1.2.10). Catalysed by glycine cleavage system T protein (aminomethyltransferase): gcvT.
* 5,10-Methenyltetrahydrofolate => Tetrahydrofolate. 5'-Phosphoribosylglycinamide + 5,10-Methenyltetrahydrofolate + H2O <=> 5'-Phosphoribosyl-N-formylglycinamide + Tetrahydrofolate (R04326, EC 2.1.2.2). Catalysed by phosphoribosylglycinamide formyltransferase 1: purN (KEC45_12100).
* 10-Formyltetrahydrofolate => Tetrahydrofolate. 10-Formyltetrahydrofolate + H2O <=> Formate + Tetrahydrofolate (R00944, EC 3.5.1.10). Catalysed by formyltetrahydrofolate deformylase: purU (KEC45_01340), purU (KEC45_01770), purU (KEC45_14395).
* 10-Formyltetrahydrofolate <=> Tetrahydrofolate. 10-Formyltetrahydrofolate + 5'-Phosphoribosylglycinamide <=> Tetrahydrofolate + 5'-Phosphoribosyl-N-formylglycinamide (R04325, EC 2.1.2.2). Catalysed by phosphoribosylglycinamide formyltransferase 1: purN.
* 10-Formyltetrahydrofolate <=> Tetrahydrofolate. 10-Formyltetrahydrofolate + 1-(5'-Phosphoribosyl)-5-amino-4-imidazolecarboxamide <=> Tetrahydrofolate + 1-(5'-Phosphoribosyl)-5-formamido-4-imidazolecarboxamide (R04560, EC 2.1.2.3). Catalysed by phosphoribosylaminoimidazolecarboxamide formyltransferase / IMP cyclohydrolase: purH (KEC45_16965).

[Other genes on the map]
* gcvPA (KEC45_12720): aminomethyl-transferring glycine dehydrogenase subunit GcvPA [K00282; EC 1.4.4.2]
* gcvPB (KEC45_12715): aminomethyl-transferring glycine dehydrogenase subunit GcvPB [K00283; EC 1.4.4.2]
* lpdA (KEC45_01075): dihydrolipoyl dehydrogenase [K00382; EC 1.8.1.4]
* lpdA (KEC45_08615): dihydrolipoyl dehydrogenase [K00382; EC 1.8.1.4]
* gcvH (KEC45_12730): glycine cleavage system protein GcvH [K02437]

The pathway described above: One carbon pool by folate - Sphingopyxis sp. USTB-05
KEGG pathway spus00670
Class: Metabolism > Metabolism of cofactors and vitamins

[Modules complete in this genome]
* Glycine cleavage system (M00621)
